AGORA2 Escherichia coli O104 H4 str 11 02092: Xenobiotics metabolism
Organism: Escherichia coli O104 H4 str 11 02092
34 reactions and 43 genes.

1. 2-Aryl-2-methylmalonate carboxy-lyase (AMMCL)
   2-Aryl-2-methylmalonate + proton ⇌ 2-Arylpropionate + Carbon dioxide  (cytosol)
   Genes: BAE64_RS20570 or WP_001283505.1

2. alcophosphamide:NAD+ oxidoreductase (APOR)
   Aldophosphamide + proton + Nicotinamide adenine dinucleotide - reduced ⇌ Alcophosphamide + Nicotinamide adenine dinucleotide  (cytosol)
   Genes: BAE64_RS28285 or BAE64_RS01350 or WP_001386983.1 or WP_000061766.1 or WP_000737352.1 or BAE64_RS05600 or BAE64_RS02765 or BAE64_RS27410 or BAE64_RS12070 or BAE64_RS07920

3. 2-carboxybenzaldehyde dehydrogenase (CBZALDDH)
   Water + Nicotinamide adenine dinucleotide + o-Formylbenzoic acid ⇌ 2 proton + Nicotinamide adenine dinucleotide - reduced + Phthalate  (cytosol)
   Genes: WP_000799956.1 or BAE64_RS26405 or WP_001289162.1

4. Cyclohexylamine:oxygen oxidoreductase (deaminating) (CHAOR)
   Cyclohexylamine + Water + O2 → Cyclohexanone + Hydrogen peroxide + Ammonium  (cytosol)
   Genes: WP_001094498.1 or BAE64_RS21580

5. (1-Hydroxycyclohexan-1-yl)acetyl-CoA cyclohexanone-lyase (HCHACHL)
   (1-Hydroxycyclohexan-1-yl)acetyl-CoA ⇌ Acetyl-CoA + Cyclohexanone + proton  (cytosol)
   Genes: BAE64_RS12200 or WP_001013499.1

6. cis-3-Chloro-2-propene-1-ol:NAD+ oxidoreductase (CLPOR)
   cis-3-Chloro-2-propene-1-ol + Nicotinamide adenine dinucleotide ⇌ cis-3-Chloroallyl aldehyde + proton + Nicotinamide adenine dinucleotide - reduced  (cytosol)
   Genes: BAE64_RS02765 or BAE64_RS27410 or WP_000737352.1 or BAE64_RS05600 or WP_000061766.1 or BAE64_RS01350 or WP_001386983.1 or BAE64_RS28285 or BAE64_RS07920 or BAE64_RS12070

7. Malonyl-CoA:3,4-dichloroaniline N-malonyltransferase (DCAMT)
   3,4-Dichloroaniline + Malonyl-CoA ⇌ N-(3,4-Dichlorophenyl)-malonamate + Coenzyme A  (cytosol)
   Genes: WP_000187905.1 or BAE64_RS02690

8. Dichloromethane chloride-lyase (chloride-hydrolysing) (DCMTHCL)
   Dichloromethane + Water ⇌ 2 Hydrochloric Acid + formaldehyde  (cytosol)
   Genes: BAE64_RS24525 or BAE64_RS05220 or WP_000281680.1

9. formaldehyde:NAD+ oxidoreductase (mycothiol-formylating) (FALDOR)
   formaldehyde + Mycothiol + Nicotinamide adenine dinucleotide ⇌ proton + Nicotinamide adenine dinucleotide - reduced + S-Formylmycothiol  (cytosol)
   Genes: WP_001289162.1 or WP_000799956.1 or BAE64_RS26405

10. 5,6-dihydro-5-fluorouracil amidohydrolase (DHFUAH)
   5,6-Dihydro-5-fluorouracil + Water ⇌ alpha-Fluoro-beta-ureidopropionic acid + proton  (cytosol)
   Genes: BAE64_RS16525 or BAE64_RS07310 or BAE64_RS16550

11. 5-deoxy-5-fluorocytidine aminohydrolase (DOFCAH)
   5-Deoxy-5-fluorocytidine + Water + proton ⇌ 5-Deoxy-5-fluorouridine + Ammonium  (cytosol)
   Genes: BAE64_RS13080

12. N-Formimino-L-aspartate iminohydrolase (FASPIH)
   Water + N-Formimino-L-aspartate ⇌ N-Formyl-L-aspartate + Ammonium  (cytosol)
   Genes: BAE64_RS13015

13. ATP:5-fluorodeoxyuridine 5-phosphotransferase (FDOUPT)
   5-Fluorodeoxyuridine + ATP ⇌ 5-Fluorodeoxyuridine monophosphate + ADP  (cytosol)
   Genes: WP_001173673.1

14. ATP:5-fluorouridine 5-phosphotransferase (FUDNPT)
   5-Fluorouridine + ATP ⇌ 5-Fluorouridine monophosphate + ADP  (cytosol)
   Genes: BAE64_RS22675 or WP_000808376.1

15. 5-fluorouridine monophosphate:diphosphate phospho-alpha-D-ribosyl-transferase (FUMNPRT)
   5-Fluorouracil + proton + 5-Phospho-alpha-D-ribose 1-diphosphate ⇌ 5-Fluorouridine monophosphate + Diphosphate  (cytosol)
   Genes: BAE64_RS20140 or WP_000334218.1

16. ATP:guanidinoethyyl-methyl-phosphate phosphotransferase (GEMPPT)
   ATP + Guanidinoethyl methyl phosphate ⇌ ADP + proton + N-Phosphoguanidinoethyl methyl phosphate  (cytosol)
   Genes: WP_000529576.1 or BAE64_RS21190

17. 4-Hydroxybenzoylformate carboxy-lyase (HBZLFCL)
   4-Hydroxybenzoylformate + proton ⇌ 4-Hydroxybenzaldehyde (iJN746) + Carbon dioxide  (cytosol)
   Genes: BAE64_RS09140

18. Trichloroethanol:NAD+ Oxidoreductase (HMR_7038), EC 1.1.1.1
   Chloral Hydrate + proton + Nicotinamide adenine dinucleotide - reduced → Trichloroethanol + Water + Nicotinamide adenine dinucleotide  (cytosol)
   Genes: BAE64_RS12070 or BAE64_RS07920 or WP_000061766.1 or WP_001386983.1 or BAE64_RS01350 or BAE64_RS28285 or BAE64_RS27410 or BAE64_RS02765 or BAE64_RS05600 or WP_000737352.1
   KEGG R07105

19. 4-Hydroxymethylsalicylaldehyde: NAD+ Oxidoreductase (HMSALDOR)
   2-Hydroxy-4-hydroxymethyl-benzaldehyde + Water + Nicotinamide adenine dinucleotide ⇌ 4-Hydroxymethylsalicylate + 2 proton + Nicotinamide adenine dinucleotide - reduced  (cytosol)
   Genes: WP_000799956.1 or BAE64_RS26405 or WP_001289162.1

20. 1-Hydroxy-2-naphthaldehyde: NAD+ Oxidoreductase (HNALDOR)
   1-Hydroxy-2-naphthaldehyde + Water + Nicotinamide adenine dinucleotide ⇌ 1-Hydroxy-2-naphthoate + 2 proton + Nicotinamide adenine dinucleotide - reduced  (cytosol)
   Genes: WP_001289162.1 or WP_000799956.1 or BAE64_RS26405

21. 2-hydroxy-6-oxocyclohexane-1-carbonyl-CoA hydrolase (decyclizing) (HOCHCCOAH)
   6-Oxo-2-hydroxycyclohexane-1-carboxyl-CoA + Water ⇌ 3-Hydroxypimelyl-CoA + proton  (cytosol)
   Genes: BAE64_RS12215 or BAE64_RS19375

22. 4-hydroxy-5-phenyltetrahydro-1,3-oxazin-2-one:NAD+ oxidoreductase (HPTHOOR)
   4-Hydroxy-5-phenyltetrahydro-1,3-oxazin-2-one + Nicotinamide adenine dinucleotide ⇌ 5-Phenyl-1,3-oxazinane-2,4-dione + proton + Nicotinamide adenine dinucleotide - reduced  (cytosol)
   Genes: BAE64_RS12070 or BAE64_RS07920 or BAE64_RS01350 or WP_001386983.1 or BAE64_RS28285 or WP_000061766.1 or WP_000737352.1 or BAE64_RS05600 or BAE64_RS27410 or BAE64_RS02765

23. 3-Isopropylbut-3-enoyl-CoA thioesterase (IPBET)
   3-Isopropylbut-3-enoyl-CoA + Water ⇌ 3-Isopropylbut-3-enoic acid + Coenzyme A + 2 proton  (cytosol)
   Genes: BAE64_RS12215 or BAE64_RS19375

24. 2-Ketocyclohexane-1-carboxyl-CoA Hydrolase (KCHCCOAH)
   2-Oxocyclohexane-1-carbonyl-CoA + Water ⇌ 2 proton + Pimeloyl-CoA  (cytosol)
   Genes: BAE64_RS19375 or BAE64_RS12215

25. ATP:5-methyldeoxycytidine-5-phosphate phosphotransferase (MDOCPPT)
   ATP + Deoxy-5-methylcytidylate ⇌ 5-Methyldeoxycytidine diphosphate + ADP  (cytosol)
   Genes: WP_000224573.1

26. 3-Methylsalicylaldehyde: NAD+ Oxidoreductase (MSALDOR)
   Water + 2-Hydroxy-3-methylbenzaldehyde + Nicotinamide adenine dinucleotide ⇌ 3-Methylsalicylate + 2 proton + Nicotinamide adenine dinucleotide - reduced  (cytosol)
   Genes: WP_001289162.1 or BAE64_RS26405 or WP_000799956.1

27. 1-Naphthaldehyde: NAD+ Oxidoreductase (NPTHALDOR)
   1-Naphthaldehyde + Water + Nicotinamide adenine dinucleotide ⇌ alpha-Naphthoic acid + 2 proton + Nicotinamide adenine dinucleotide - reduced  (cytosol)
   Genes: BAE64_RS26405 or WP_000799956.1 or WP_001289162.1

28. 2-Naphthaldehyde: NAD+ Oxidoreductase (NPTHLTOR)
   2-Naphthaldehyde + Water + Nicotinamide adenine dinucleotide ⇌ beta-Naphthoic acid + 2 proton + Nicotinamide adenine dinucleotide - reduced  (cytosol)
   Genes: WP_001289162.1 or WP_000799956.1 or BAE64_RS26405

29. Penicillin hydrolase (PCNH)
   Water + Penicillin ⇌ proton + Penicilloic acid  (cytosol)
   Genes: BAE64_RS16550 or BAE64_RS07310 or BAE64_RS16525

30. Penicillin G Hydrolase (PNCLNH)
   Water + Penicillin G → Benzylpenicilloic acid + proton  (cytosol)
   Genes: BAE64_RS16550 or BAE64_RS07310 or BAE64_RS16525

31. 2-phenyl-1,3-propanediol monocarbamate:NAD+ oxidoreductase (PPDMCOR)
   2-Phenyl-1,3-propanediol monocarbamate + Nicotinamide adenine dinucleotide ⇌ 3-Carbamoyl-2-phenylpropionaldehyde + proton + Nicotinamide adenine dinucleotide - reduced  (cytosol)
   Genes: BAE64_RS12070 or BAE64_RS07920 or BAE64_RS28285 or BAE64_RS01350 or WP_001386983.1 or WP_000061766.1 or BAE64_RS05600 or WP_000737352.1 or BAE64_RS27410 or BAE64_RS02765

32. trans-3-Chloro-2-propene-1-ol:NAD+ oxidoreductase (TCLPOR)
   Nicotinamide adenine dinucleotide + trans-3-Chloro-2-propene-1-ol ⇌ proton + Nicotinamide adenine dinucleotide - reduced + trans-3-Chloroallyl aldehyde  (cytosol)
   Genes: WP_000737352.1 or BAE64_RS05600 or BAE64_RS02765 or BAE64_RS27410 or BAE64_RS28285 or BAE64_RS01350 or WP_001386983.1 or WP_000061766.1 or BAE64_RS07920 or BAE64_RS12070

33. 6-thioinosine 5-monophosphate:NAD+ oxidoreductase (TIMNPOR)
   6-Thioinosine 5-monophosphate + Water + Nicotinamide adenine dinucleotide ⇌ 6-Thioxanthine 5-monophosphate + proton + Nicotinamide adenine dinucleotide - reduced  (cytosol)
   Genes: WP_001299507.1

34. ATP:viomycin O-phosphotransferase (VMCNPT)
   ATP + Viomycin ⇌ ADP + proton + O-Phosphoviomycin  (cytosol)
   Genes: WP_000002907.1 or BAE64_RS06515

Genes: BAE64_RS20570, WP_001283505.1, BAE64_RS28285, BAE64_RS01350, WP_001386983.1, WP_000061766.1, WP_000737352.1, BAE64_RS05600, BAE64_RS02765, BAE64_RS27410, BAE64_RS12070, BAE64_RS07920, WP_000799956.1, BAE64_RS26405, WP_001289162.1, WP_001094498.1, BAE64_RS21580, WP_000187905.1, BAE64_RS02690, BAE64_RS24525, BAE64_RS05220, WP_000281680.1, BAE64_RS16525, BAE64_RS07310, BAE64_RS16550, BAE64_RS13080, BAE64_RS13015, WP_001173673.1, BAE64_RS22675, WP_000808376.1, BAE64_RS20140, WP_000334218.1, WP_000529576.1, BAE64_RS21190, BAE64_RS09140, BAE64_RS12200, WP_001013499.1, BAE64_RS12215, BAE64_RS19375, WP_000224573.1, WP_001299507.1, WP_000002907.1, BAE64_RS06515